E_lenta (behzadk/ParaGEM): Vitamins and Cofactor Biosynthesis
Organism: an organism or community that the file does not name
7 reactions and 5 genes.
The model file names no subsystems; reactions are grouped by the subsystem or pathway that their identifiers have in BiGG, VMH, KEGG or MetaCyc, so a group may be only a fragment of its pathway.

1. Hydroxymethylpyrimidine kinase (CTP)
   4-Amino-5-hydroxymethyl-2-methylpyrimidine + CTP → 4-Amino-2-methyl-5-phosphomethylpyrimidine + CDP + H+  (cytosol)
   Genes: ACV56024_1

2. Hydroxymethylpyrimidine kinase (UTP)
   4-Amino-5-hydroxymethyl-2-methylpyrimidine + UTP → 4-Amino-2-methyl-5-phosphomethylpyrimidine + H+ + UDP  (cytosol)
   Genes: ACV56024_1

3. Hydroxymethylpyrimidine kinase (GTP)
   4-Amino-5-hydroxymethyl-2-methylpyrimidine + GTP → 4-Amino-2-methyl-5-phosphomethylpyrimidine + GDP + H+  (cytosol)
   Genes: ACV56024_1

4. 5,10-methylenetetrahydrofolate reductase (FADH2), EC 1.7.99.5
   FADH2 + H+ + 5,10-Methylenetetrahydrofolate → 5-Methyltetrahydrofolate + FAD  (cytosol)
   Genes: ACV56526_1

5. Phosphopantothenate-cysteine ligase, EC 6.3.2.5
   D-4'-Phosphopantothenate + CTP + L-Cysteine → N-((R)-4-Phosphopantothenoyl)-L-cysteine + CDP + H+ + Phosphate  (cytosol)
   Genes: ACV55530_1

6. Oxygen Independent coproporphyrinogen-III oxidase
   2 S-Adenosyl-L-methionine + Coproporphyrinogen III + 2 NADPH + 2 Ferredoxin (oxidized form 4:2) → 2 CO2 + 2 5'-Deoxyadenosine + 2 H+ + 2 L-Methionine + 2 NADP+ + Protoporphyrinogen IX + 2 Ferredoxin (reduced form 4:2)  (cytosol)
   Genes: ACV55617_1

7. 2C-methyl-D-erythritol 2,4 cyclodiphosphate dehydratase
   2-C-methyl-D-erythritol 2,4-cyclodiphosphate + H+ + Ferredoxin (reduced form 4:2) → 1-hydroxy-2-methyl-2-(E)-butenyl 4-diphosphate + H2O + Ferredoxin (oxidized form 4:2)  (cytosol)
   Genes: ACV56421_1